Psychrobacter_sp_A36_bc80_testmultiplegenomes (TheMEMOLab/SalmonMicrobialGenomeAtlas_SMGA): Cysteine and methionine metabolism
Organism: an organism or community that the file does not name
15 reactions and 25 genes.
The model file names no subsystems; reactions are grouped by the subsystem or pathway that their identifiers have in BiGG, VMH, KEGG or MetaCyc, so a group may be only a fragment of its pathway.

reaction | equation | compartment | EC | gene rule | PMID
S Adenosyl L homocysteine hydrolase | H2O + S-Adenosyl-L-homocysteine <-> Adenosine + L-Homocysteine | cytosol | 3.3.1.1 | Psychrobacter_sp._A36_bc80__testmultiplegenomes.RAST.CDS.2761 | -
5 Methyltetrahydrofolate L homocysteine S methyltransferase | L-Homocysteine + 5-Methyltetrahydrofolate <-> L-Methionine + 5,6,7,8-Tetrahydrofolate | cytosol | 2.1.1.13 | Psychrobacter_sp._A36_bc80__testmultiplegenomes.RAST.CDS.3844 or Psychrobacter_sp._A36_bc80__testmultiplegenomes.RAST.CDS.3843 | -
ATP L methionine S adenosyltransferase | ATP + H2O + L-Methionine -> H+ + Phosphate + Diphosphate + S-Adenosyl-L-methionine | cytosol | 2.5.1.6 | Psychrobacter_sp._A36_bc80__testmultiplegenomes.RAST.CDS.2193 or Psychrobacter_sp._A36_bc80__testmultiplegenomes.RAST.CDS.2192 | -
5 Methyltetrahydropteroyltri L glutamate L homocysteine S methyltransferase | L-Homocysteine + 5mthglu <-> L-Methionine + thglu | cytosol | 2.1.1.14 | Psychrobacter_sp._A36_bc80__testmultiplegenomes.RAST.CDS.842 or Psychrobacter_sp._A36_bc80__testmultiplegenomes.RAST.CDS.841 | -
L methionine oxidized thioredoxin S oxidoreductase | H2O + L-Methionine + Oxidized thioredoxin <-> Reduced thioredoxin + L-Methionine Sulfoxide | cytosol | 1.8.4.13, 1.8.4.14 | Psychrobacter_sp._A36_bc80__testmultiplegenomes.RAST.CDS.2728 or Psychrobacter_sp._A36_bc80__testmultiplegenomes.RAST.CDS.2727 or Psychrobacter_sp._A36_bc80__testmultiplegenomes.RAST.CDS.2726 or Psychrobacter_sp._A36_bc80__testmultiplegenomes.RAST.CDS.1190 or Psychrobacter_sp._A36_bc80__testmultiplegenomes.RAST.CDS.2725 or Psychrobacter_sp._A36_bc80__testmultiplegenomes.RAST.CDS.2235 | -
O acetyl L homoserine acetate lyase L homocysteine forming | O Acetyl L homoserine + Thiosulfate + Reduced thioredoxin -> H+ + L-Homocysteine + Acetate + Sulfite + Oxidized thioredoxin | cytosol | - | Psychrobacter_sp._A36_bc80__testmultiplegenomes.RAST.CDS.1254 or Psychrobacter_sp._A36_bc80__testmultiplegenomes.RAST.CDS.1253 or Psychrobacter_sp._A36_bc80__testmultiplegenomes.RAST.CDS.2118 | -
O3 Acetyl L serine acetate lyase adding hydrogen sulfide | O-Acetyl-L-serine + Thiosulfate <-> H+ + Acetate + S-Sulfo-L-cysteine | cytosol | 2.5.1.47, 2.5.1.48 | Psychrobacter_sp._A36_bc80__testmultiplegenomes.RAST.CDS.34 | -
acetyl CoA L serine O acetyltransferase | Acetyl-CoA + L-Serine -> CoA + O-Acetyl-L-serine | cytosol | 2.3.1.30 | Psychrobacter_sp._A36_bc80__testmultiplegenomes.RAST.CDS.2428 | -
O3 acetyl L serine hydrogen sulfide 2 amino 2 carboxyethyltransferase | O-Acetyl-L-serine + Hydrogen sulfide -> Acetate + L-Cysteine | cytosol | 2.5.1.47, 2.5.1.65 | Psychrobacter_sp._A36_bc80__testmultiplegenomes.RAST.CDS.34 | -
L Cysteine 2 oxoglutarate aminotransferase | 2-Oxoglutarate + L-Cysteine <-> L-Glutamate + Mercaptopyruvate | cytosol | 2.6.1.1, 2.6.1.3 | Psychrobacter_sp._A36_bc80__testmultiplegenomes.RAST.CDS.3517 or Psychrobacter_sp._A36_bc80__testmultiplegenomes.RAST.CDS.2267 or Psychrobacter_sp._A36_bc80__testmultiplegenomes.RAST.CDS.747 or Psychrobacter_sp._A36_bc80__testmultiplegenomes.RAST.CDS.3519 or Psychrobacter_sp._A36_bc80__testmultiplegenomes.RAST.CDS.3518 | -
O Succinyl L homoserine succinate lyase adding cysteine | L-Cysteine + O-Succinyl-L-homoserine <-> H+ + Succinate + L-Cystathionine | cytosol | 2.5.1.48, 4.2.99.9 | Psychrobacter_sp._A36_bc80__testmultiplegenomes.RAST.CDS.1253 or Psychrobacter_sp._A36_bc80__testmultiplegenomes.RAST.CDS.1254 or Psychrobacter_sp._A36_bc80__testmultiplegenomes.RAST.CDS.2118 | -
S methyl 5 thioadenosine phosphate S methyl 5 thio alpha D ribosyl transferase | Phosphate + 5-Methylthioadenosine <-> Adenine + 5-Methylthio-5-deoxy-D-ribose 1-phosphate | cytosol | 2.4.2.28 | Psychrobacter_sp._A36_bc80__testmultiplegenomes.RAST.CDS.3477 | -
Acetyl CoA L homoserine O acetyltransferase | Acetyl-CoA + L-Homoserine -> CoA + O Acetyl L homoserine | cytosol | 2.3.1.31 | Psychrobacter_sp._A36_bc80__testmultiplegenomes.RAST.CDS.3929 | -
O acetyl L homoserine hydrogen sulfide S 3 amino 3 carboxypropyltransferase | Hydrogen sulfide + O Acetyl L homoserine -> L-Homocysteine + Acetate | cytosol | 2.5.1.49, 4.2.99.10 | Psychrobacter_sp._A36_bc80__testmultiplegenomes.RAST.CDS.1254 or Psychrobacter_sp._A36_bc80__testmultiplegenomes.RAST.CDS.1253 or Psychrobacter_sp._A36_bc80__testmultiplegenomes.RAST.CDS.2118 | -
O4 succinyl L homoserine hydrogen sulfide S 3 amino 3 carboxypropyltransferase | Hydrogen sulfide + O-Succinyl-L-homoserine -> L-Homocysteine + Succinate | cytosol | 2.5.1.-, 2.5.1.48 | Psychrobacter_sp._A36_bc80__testmultiplegenomes.RAST.CDS.1253 or Psychrobacter_sp._A36_bc80__testmultiplegenomes.RAST.CDS.1254 or Psychrobacter_sp._A36_bc80__testmultiplegenomes.RAST.CDS.2118 | -